Path2Models BMID000000141913: Methane metabolism
Organism: Leuconostoc mesenteroides subsp. mesenteroides (strain ATCC 8293 / NCDO 523)
13 reactions and 20 genes.
The model assigns no subsystems; reactions are grouped by the KEGG pathway of their KEGG reaction, so a group may be only a fragment of its pathway. Arrows are two-way because the pipeline did not curate directions.

1. 3-Phosphoserine:2-oxoglutarate aminotransferase (MNXR32268_i), EC 2.6.1.52
   2-oxoglutarate + O-phospho-L-serine <-> 3-phospho-hydroxypyruvate + L-glutamate  (intracellular)
   Genes: serC [LEUM_1464]

2. 3-Phospho-D-glycerate:NAD+ 2-oxidoreductase (MNXR4184_i), EC 1.1.1.95
   H(+) + NADH(2-) + 3-phospho-hydroxypyruvate <-> 3-phospho-D-glycerate + NAD(+)  (intracellular)
   Genes: LEUM_RS07150 [LEUM_1463]

3. 2-Phospho-D-glycerate 2,3-phosphomutase (MNXR4195_i), EC 5.4.2.1, 5.4.2.4
   3-phospho-D-glycerate <-> 2-phospho-D-glycerate  (intracellular)
   Genes: LEUM_RS01210 [LEUM_0251] or LEUM_RS01855 [LEUM_0382] or LEUM_RS03390 [LEUM_0695] or LEUM_RS03815 [LEUM_0783] or LEUM_RS07810 [LEUM_1596] or gpmA [LEUM_1877]

4. 2-phospho-D-glycerate hydro-lyase (phosphoenolpyruvate-forming) (MNXR1898_i), EC 4.2.1.11
   H2O + phosphoenolpyruvate <-> 2-phospho-D-glycerate  (intracellular)
   Genes: eno [LEUM_0240]

5. D-Glycerate:NAD+ 2-oxidoreductase (MNXR2769_i), EC 1.1.1.26, 1.1.1.29, 1.1.1.79, 1.1.1.81
   H(+) + NADH(2-) + 3-hydroxypyruvate <-> D-glycerate + NAD(+)  (intracellular)
   Genes: LEUM_RS04735 [LEUM_0970]

6. acetyl-CoA:phosphate acetyltransferase (MNXR4502_i), EC 2.3.1.8
   CoA + acetyl phosphate(2-) <-> acetyl-CoA(4-) + phosphate  (intracellular)
   Genes: pta [LEUM_1466]

7. pyruvate:ferredoxin 2-oxidoreductase (CoA-acetylating) (MNXR56605_i), EC 1.2.7.-, 1.2.7.1
   H(+) + CO(2) + reduced ferredoxin + acetyl-CoA(4-) <-> CoA + oxidized ferredoxin + pyruvate  (intracellular)
   Genes: LEUM_RS03590 [LEUM_0737] or LEUM_RS03595 [LEUM_0738] or LEUM_RS03600 [LEUM_0739] or lpdA [LEUM_0740]

8. ATP:pyruvate,water phosphotransferase (MNXR4414_i), EC 2.7.9.2
   H2O + pyruvate + ATP <-> 2 H(+) + AMP + phosphoenolpyruvate + phosphate  (intracellular)
   Genes: pyk [LEUM_0775]

9. phosphate:oxaloacetate carboxy-lyase (adding phosphate;phosphoenolpyruvate-forming) (MNXR4381_i), EC 4.1.1.31
   H(+) + oxaloacetate + phosphate <-> CO(2) + H2O + phosphoenolpyruvate  (intracellular)
   Genes: ppcA [LEUM_1694]

10. ATP:acetate phosphotransferase (MNXR390_i), EC 2.7.2.1, 2.7.2.15
   acetyl phosphate(2-) + ADP <-> acetate + ATP  (intracellular)
   Genes: LEUM_RS02290 [LEUM_0469] or LEUM_RS06250 [LEUM_1280]

11. 5,10-Methylenetetrahydrofolate:glycine hydroxymethyltransferase (MNXR2619_i), EC 2.1.2.1
   (6R)-5,10-methylenetetrahydrofolate + H2O + glycine <-> L-serine + (6S)-5,6,7,8-tetrahydrofolate  (intracellular)
   Genes: glyA [LEUM_0788]

12. 5,10-methylenetetrahydromethanopterin:glycine hydroxymethyltransferase (MNXR18595_i), EC 2.1.2.-, 2.1.2.1
   H2O + glycine + 5,10-methylenetetrahydromethanopterin(3-) <-> L-serine + 5,6,7,8-tetrahydromethanopterin(3-)  (intracellular)
   Genes: glyA [LEUM_0788]

13. L-Serine:glyoxylate aminotransferase (MNXR5465_i), EC 2.6.1.45
   L-serine + glyoxylate <-> glycine + 3-hydroxypyruvate  (intracellular)
   Genes: glyA [LEUM_0788]